Pathway: Acarbose and validamycin biosynthesis - Salmonella enterica subsp. enterica serovar Typhi CT18
KEGG pathway sty00525
Organism: Salmonella enterica subsp. enterica serovar Typhi CT18 (Prokaryotes > Bacteria > Enterobacteria > Salmonella)
Derived from the reference map by orthology, which does not show that the pathway is active here.
Class: Metabolism > Biosynthesis of other secondary metabolites

Reactions
  D-Glucose 1-phosphate => dTDP-glucose. dTTP + D-Glucose 1-phosphate <=> Diphosphate + dTDP-glucose (R02328, EC 2.7.7.24). Catalysed by glucose-1-phosphate thymidylyltransferase: rfbA (STY2305), rffH (STY3632).
  dTDP-glucose => dTDP-4-oxo-6-deoxy-D-glucose. dTDP-glucose <=> dTDP-4-oxo-6-deoxy-D-glucose + H2O (R06513, EC 4.2.1.46). Catalysed by dTDP-glucose 4,6-dehydratase: rfbB (STY2307), rffG (STY3633).

Compounds on the reference map, across all species
D-Glucose 1-phosphate; dTDP-glucose; dTDP-4-amino-4,6-dideoxy-D-glucose; Acarbose; dTDP-4-oxo-6-deoxy-D-glucose; Validamycin A; 2-epi-5-epi-Valiolone; 2-epi-5-epi-Valiolone 7-phosphate; 5-epi-Valiolone 7-phosphate; 5-epi-Valiolone; 2-Keto-5-epi-valiolone; Valienone; Valienone 7-phosphate; Salbostatin; Cetoniacytone A; Validoxylamine A; alpha-D-Sedoheptulopyranose 7-phosphate; Acarbose 7IV-phosphate; 5-epi-Valiolol 7-phosphate; 1-epi-Valienol 7-phosphate; 1,7-Diphospho-1-epi-valienol; NDP-1-epi-valienol 7-phosphate; dTDP-acarviose-7-phosphate; 1-epi-Valienol 1-phosphate; NDP-1-epi-valienol; Salbostatin 6'-phosphate; Validamine 7-phosphate; Validone 7-phosphate; Validoxylamine A 7'-phosphate; 2-Amino-5-epi-valiolone; 2-Aminovalienone; Cetoniacytone B; Validamycin B; Valienol 1-phosphate; GDP-valienol; Valienol 7-phosphate

Related pathways
  Pentose phosphate pathway; Amino sugar and nucleotide sugar metabolism
